Model Exported from COBRA Toolbox (Ampholyt/ppa-yli-comparison): Pentose phosphate pathway
Organism: Yarrowia lipolytica CLIB122
12 reactions and 11 genes.

1. deoxyribokinase
   ATP + 2-deoxy-D-ribose => H+_p+1 + ADP + 2-deoxy-D-ribose 5-phosphate  (cytoplasm)
   Genes: YALI0B14927g

2. glucose 6-phosphate dehydrogenase
   NADP(+) + D-glucose 6-phosphate => H+_p+1 + NADPH + 6-O-phosphono-D-glucono-1,5-lactone  (cytoplasm)
   Genes: YALI0E22649g

3. 6-phosphogluconolactonase
   H2O + 6-O-phosphono-D-glucono-1,5-lactone => H+_p+1 + 6-phospho-D-gluconate  (cytoplasm)
   Genes: YALI0C19085g or YALI0E11671g

4. phosphogluconate dehydrogenase
   NADP(+) + 6-phospho-D-gluconate => NADPH + CO2 + D-ribulose 5-phosphate  (cytoplasm)
   Genes: YALI0B15598g

5. ribose-5-phosphate isomerase
   D-ribulose 5-phosphate <=> ribose-5-phosphate  (cytoplasm)
   Genes: YALI0B06941g

6. transketolase 1
   ribose-5-phosphate + D-xylulose 5-phosphate <=> glyceraldehyde 3-phosphate + sedoheptulose 7-phosphate  (cytoplasm)
   Genes: YALI0E06479g

7. transaldolase
   glyceraldehyde 3-phosphate + sedoheptulose 7-phosphate <=> D-erythrose 4-phosphate + D-fructose 6-phosphate  (cytoplasm)
   Genes: YALI0F15587g

8. transketolase 2
   D-erythrose 4-phosphate + D-xylulose 5-phosphate <=> D-fructose 6-phosphate + glyceraldehyde 3-phosphate  (cytoplasm)
   Genes: YALI0E06479g

9. phosphofructokinase (s7p)
   ATP + sedoheptulose 7-phosphate => H+_p+1 + ADP + sedoheptulose 1,7-bisphosphate  (cytoplasm)
   Genes: YALI0D16357g

10. ribulose 5-phosphate 3-epimerase
   D-ribulose 5-phosphate <=> D-xylulose 5-phosphate  (cytoplasm)
   Genes: YALI0C11880g

11. ribokinase
   ATP + D-ribose => H+_p+1 + ADP + ribose-5-phosphate  (cytoplasm)
   Genes: YALI0B14927g

12. ATP:D-Gluconate 6-phosphotransferase
   ATP + D-gluconate => H+_p+1 + ADP + 6-phospho-D-gluconate  (cytoplasm)
   Genes: YALI0F07821g